486698.10 (emmamglass/ProbioticsAndWomensHealth): beta-Alanine metabolism
Organism: Mycobacterium riyadhense
8 reactions and 88 genes.
The model file names no subsystems; reactions are grouped by the subsystem or pathway that their identifiers have in BiGG, VMH, KEGG or MetaCyc, so a group may be only a fragment of its pathway.
Gene identifiers with a prefix, such as mfj:MFLOJ_30930, appear to be sequence matches in KEGG and can belong to other species.

reaction | equation | compartment | EC | gene rule | PMID
rxn31895_c: 3-aminopropanal:NAD+ oxidoreductase | 3-Aminopropanal + H2O + NAD <=> beta-Alanine + NADH + 2 H+ | cytosol | 1.2.1.-, 1.2.1.19, 1.2.1.3 | mfj:MFLOJ_30930 or mmal:CKJ54_04045 or mmi:MMAR_0472 or mkn:MKAN_07650 or mkn:MKAN_20970 or mhad:B586_01640 or pspw:BJG93_18705 or mit:OCO_12500 or myo:OEM_12640 or mkn:MKAN_05790 or mkn:MKAN_11260 or mrh:MycrhN_2723 | -
rxn28267_c: 3-Aminopropanoate:2-oxoglutarate aminotransferase | 2-Oxoglutarate + beta-Alanine <=> L-Glutamate + 3-Oxopropanoate | cytosol | 2.6.1.19, 2.6.1.55 | mshg:MSG_01956 | -
rxn23817_c: 3-Oxopropanoate:NAD+ oxidoreductase (decarboxylating, | NAD + CoA + 3-Oxopropanoate <=> NADH + CO2 + Acetyl-CoA | cytosol | 1.2.1.18, 1.2.1.27 | mkn:MKAN_19915 | -
rxn37807_c: 3-Oxopropanoate:NADP+ oxidoreductase (decarboxylating, | NADP + CoA + 3-Oxopropanoate <=> NADPH + CO2 + Acetyl-CoA | cytosol | 1.2.1.18 | mkn:MKAN_19915 | -
rxn35352_c: Pantoate:Beta-Alanine Ligase (Amp-Forming) | ATP + beta-Alanine + Pantoate => PPi + AMP + 2 H+ + PAN | cytosol | 6.3.2.1 | mkn:MKAN_12405 | -
rxn32064_c: 3-Hydroxypropionyl-CoA hydro-lyase | 3-Hydroxypropanoyl-CoA <=> H2O + Acrylyl-CoA | cytosol | 4.2.1.116, 4.2.1.17 | mkn:MKAN_08900 or mul:MUL_0236 or stri:C7M71_000520 or mcht:MCHIJ_42380 or mfj:MFLOJ_05350 or mchi:AN480_04935 or mnv:MNVI_45510 or mpa:MAP_1486c or mav:MAV_3307 or mkn:MKAN_09625 or mkn:MKAN_13465 or myo:OEM_14500 or sdf:ACG33_12435 or mce:MCAN_35611 or mmae:MMARE11_47820 or mchi:AN480_14590 or mhad:B586_19745 or mhad:B586_08640 or mkn:MKAN_08170 or myo:OEM_37940 or mcv:BN43_40521 or mkn:MKAN_07455 or halc:EY643_06990 or mfj:MFLOJ_41210 or mkn:MKAN_10305 or mcz:BN45_51058 or mce:MCAN_19521 or mkn:MKAN_19490 or mkn:MKAN_16625 or mcx:BN42_90296 or mkn:MKAN_08175 or mfj:MFLOJ_30940 or dex:HWD60_13890 or mcx:BN42_20374 or mkn:MKAN_19500 | -
rxn32155_c: Propanoyl-Coa:(Acceptor) 2,3-Oxidoreductase | Acrylyl-CoA + FADH2 => FAD + Propionyl-CoA | cytosol | 1.3.99.3 | mtc:MT1719 or rpc:RPC_2197 or psey:GU243_03785 or rpt:Rpal_1908 or mcz:BN45_20284 or mmi:MMAR_3982 or mfj:MFLOJ_36550 or mkn:MKAN_16700 or rha:RHA1_ro10306 or mmm:W7S_01325 or otr:OTERR_22130 or mab:MAB_1863 or fal:FRAAL2621 or mkn:MKAN_22250 or brq:CIT40_04990 or rpa:RPA1709 or bot:CIT37_18745 or rpa:RPA1710 or mdu:MDUV_19660 or rin:ACS15_4403 or mmi:MMAR_0331 or rrs:RoseRS_2972 or fre:Franean1_4497 or cuh:BJN34_31060 or mtuc:J113_21320 or eke:EK0264_09235 or myo:OEM_07800 or mit:OCO_13750 or rpe:RPE_3823 or reh:H16_B0722 or psee:FRP1_20730 or mit:OCO_49710 or mhad:B586_12045 or mhad:B586_16330 or mkn:MKAN_15015 or rpa:RPA1708 | -
rxn00346_c: L-Aspartate 1-Carboxy-Lyase (Beta-Alanine-Forming) | L-Aspartate + H+ => beta-Alanine + CO2 | cytosol | 4.1.1.11, 4.1.1.15 | mcv:BN43_70099 or mshg:MSG_04599 | -